One subsystem of kegg_model (ArnaudBelcour/kegg2bipartitegraph), a genome-scale metabolic model of an organism or community that the file does not name: 18 reactions and 16 genes.

1. 4,4-dimethyl-5a-cholesta-8,24-dien-3b-ol:NADP+ D14-oxidoreductase
   14-Demethyllanosterol + NADP+ -> 4,4-Dimethyl-5alpha-cholesta-8,14,24-trien-3beta-ol + NADPH + H+  (cytosol)
   Genes: K00222 or K19532

2. rxn11990
   Ergosterol + hn -> Vitamin D2  (cytosol)

3. ergosterol:NADP+ Delta24(24(1))-oxidoreductase
   Ergosterol + NADP+ -> Ergosta-5,7,22,24(28)-tetraen-3beta-ol + NADPH + H+  (cytosol)
   Genes: K00223

4. 14-demethyllanosterol,ferrocytochrome-b5:oxygen oxidoreductase (hydroxylating)
   14-Demethyllanosterol + 6 Ferrocytochrome b5 + 3 Oxygen + 6 H+ -> 4alpha-Methylzymosterol-4-carboxylate + 6 Ferricytochrome b5 + 4 H2O  (cytosol)
   Genes: K07750

5. rxn07325
   4alpha-Methylzymosterol-4-carboxylate + NADP+ -> 3-Keto-4-methylzymosterol + NADPH + H+ + CO2  (cytosol)
   Genes: K07748

6. 4alpha-methylzymosterol:NADP+ 3-oxidoreductase
   3-Keto-4-methylzymosterol + NADPH + H+ -> 4alpha-Methylzymosterol + NADP+  (cytosol)
   Genes: K09827 or K13373

7. 4alpha-methylzymosterol,ferrocytochrome-b5:oxygen oxidoreductase (hydroxylating)
   4alpha-Methylzymosterol + 6 Ferrocytochrome b5 + 3 Oxygen + 6 H+ -> 4alpha-Carboxy-5alpha-cholesta-8,24-dien-3beta-ol + 6 Ferricytochrome b5 + 4 H2O  (cytosol)
   Genes: K07750

8. 4alpha-carboxy-5alpha-cholesta-8,24-dien-3beta-ol:NADP+ 3-oxidoreductase (decarboxylating)
   4alpha-Carboxy-5alpha-cholesta-8,24-dien-3beta-ol + NADP+ -> Zymosterone + NADPH + H+ + CO2  (cytosol)
   Genes: K07748

9. zymosterol:NADP+ 3-oxidoreductase
   Zymosterone + NADPH + H+ -> Zymosterol + NADP+  (cytosol)
   Genes: K09827 or K13373

10. S-adenosyl-L-methionine:zymosterol C-methyltransferase
   S-Adenosyl-L-methionine + Zymosterol -> S-Adenosyl-L-homocysteine + Fecosterol  (cytosol)
   Genes: K00559

11. C-8 sterol isomerase
   Fecosterol -> Episterol  (cytosol)
   Genes: K09829

12. episterol,ferrocytochrome b5:oxygen oxidoreductase 5,6-dehydrogenating
   Episterol + 2 Ferrocytochrome b5 + Oxygen + 2 H+ -> 5-Dehydroepisterol + 2 Ferricytochrome b5 + 2 H2O  (cytosol)
   Genes: K00227

13. ergosta-5,7,24(28)-trien-3beta-ol,NADPH:oxygen oxidoreductase (22,23-dehydrogenating)
   5-Dehydroepisterol + NADPH + H+ + Oxygen -> Ergosta-5,7,22,24(28)-tetraen-3beta-ol + NADP+ + 2 H2O  (cytosol)
   Genes: K09831

14. farnesyl-diphosphate:farnesyl-diphosphate farnesyltransferase
   2 trans,trans-Farnesyl diphosphate -> Diphosphate + Presqualene diphosphate  (cytosol)
   Genes: K00801 or K10208

15. presqualene-diphosphate diphosphate-lyase (reducing, squalene-forming)
   Presqualene diphosphate + NADPH + H+ -> Diphosphate + Squalene + NADP+  (cytosol)
   Genes: K00801

16. squalene,NADPH-hemoprotein:oxygen oxidoreductase (2,3-epoxidizing)
   Squalene + Oxygen + [Reduced NADPH---hemoprotein reductase] -> (S)-2,3-Epoxysqualene + [Oxidized NADPH---hemoprotein reductase] + H2O  (cytosol)
   Genes: K00511

17. (S)-2,3-epoxysqualene mutase (cyclizing, lanosterol-forming)
   (S)-2,3-Epoxysqualene -> Lanosterol  (cytosol)
   Genes: K01852

18. lanosterol,[reduced NADPH---hemoprotein reductase]:oxygen oxidoreductase (14-methyl cleaving)
   Lanosterol + 3 [Reduced NADPH---hemoprotein reductase] + 3 Oxygen -> 4,4-Dimethyl-5alpha-cholesta-8,14,24-trien-3beta-ol + Formate + 3 [Oxidized NADPH---hemoprotein reductase] + 4 H2O  (cytosol)
   Genes: K05917

Subsystem: Ergocalciferol biosynthesis, FPP => ergosterol/ergocalciferol